One subsystem of Path2Models BMID000000142003, a genome-scale metabolic model of Ehrlichia canis (strain Jake): 1 reaction and 1 gene.
The model assigns no subsystems; reactions are grouped by the KEGG pathway of their KEGG reaction, so a group may be only a fragment of its pathway. Arrows are two-way because the pipeline did not curate directions.

- CoA + 3-oxo-3-phenylpropionyl-CoA <=> acetyl-CoA(4-) + benzoyl-CoA in the intracellular. R05506 (EC 2.3.1.-, 2.3.1.16), encoded by Ecaj_0199.

Subsystem: Ethylbenzene degradation